One subsystem of AGORA2 Actinomyces sp ICM39, a genome-scale metabolic model of Actinomyces sp ICM39, version 2.01: 12 reactions and 12 genes.

reaction | equation | compartment | EC | gene rule | PMID
Hexosaminidase | N,N-diacetylchitobiose + H2O <-> 2 N-acetyl-D-glucosamine | cytosol | 3.2.1.52 | HMPREF1137_RS09905 | -
N-Acetylglucosamine 2-Epimerase | N-acetyl-D-glucosamine <-> N-acetyl-D-mannosamine | cytosol | 5.1.3.8 | HMPREF1137_RS01260 or HMPREF1137_RS00570 | -
N-acetylmannosamine 6-phosphate epimerase | N-acetyl-D-mannosamine 6-phosphate(2-) <-> N-acetyl-D-glucosamine 6-phosphate(2-) | cytosol | 5.1.3.9 | HMPREF1137_RS00460 | -
N-Acetylglucosamine-6-Phosphate Deacetylase | N-acetyl-D-glucosamine 6-phosphate(2-) + H2O -> Acetate + D-Glucosamine 6-phosphate | cytosol | 3.5.1.25 | HMPREF1137_RS04530 | -
Glucosamine-6-Phosphate Deaminase | D-Glucosamine 6-phosphate + H2O -> D-Fructose 6-phosphate + Ammonium | cytosol | 3.5.99.6 | HMPREF1137_RS06560 | -
Glutamine-Fructose-6-Phosphate Transaminase | D-Fructose 6-phosphate + L-glutamine -> D-Glucosamine 6-phosphate + L-glutamate | cytosol | 2.6.1.16 | HMPREF1137_RS07575 | -
UDP-N-Acetylglucosamine Diphosphorylase | N-Acetyl-D-glucosamine 1-phosphate + H+ + UTP -> Diphosphate + UDP-N-acetyl-alpha-D-glucosamine(2-) | cytosol | 2.7.7.23 | HMPREF1137_RS05065 and HMPREF1137_RS05065 | -
UDP-N-acetylglucosamine 2-epimerase | UDP-N-acetyl-alpha-D-glucosamine(2-) <-> UDP-N-acetyl-D-mannosamine | cytosol | 5.1.3.14 | - | -
beta-1,4-N-acetylmannosaminyltransferase | UDP-N-acetyl-D-mannosamine + Undecaprenyl diphospho N-acetyl-glucosamine <-> N-Acetyl-beta-D-mannosaminyl-1,4-N-acetyl-D- glucosaminyldiphosphoundecaprenol + H+ + UDP | cytosol | 2.4.1.187 | - | -
UDP-N-Acetylglucosamine 4-Epimerase | UDP-N-acetyl-alpha-D-glucosamine(2-) <-> UDP-N-acetyl-D-galactosamine(2-) | cytosol | 5.1.3.7 | HMPREF1137_RS09430 or HMPREF1137_RS02385 | -
UDP-N-acetylglucosamine 1-carboxyvinyltransferase (EC 2.5.1.7) | Phosphoenolpyruvate + UDP-N-acetyl-alpha-D-glucosamine(2-) <-> phosphate + UDP-N-acetyl-3-O-(1-carboxyvinyl)-D-glucosamine | cytosol | 2.5.1.7 | HMPREF1137_RS06170 | -
UDPgalactopyranose mutase | UDP-D-galactose(2-) -> UDP-D-galacto-1,4-furanose | cytosol | 5.4.99.9 | HMPREF1137_RS03885 | -

Subsystem: Aminosugar metabolism